A KEGG organism pathway
Organism: Aminobacterium colombiense (Prokaryotes > Bacteria > Synergistota > Aminobacterium) (part 3 of 5)
Derived from the reference map by orthology, which does not show that the pathway is active here.

Reaction sequence 30 (genes listed for only part of it)
Step 6: Fumarate <=> (S)-Malate. (S)-Malate <=> Fumarate + H2O (R01082, EC 4.2.1.2). Catalysed by fumarate hydratase subunit alpha: Amico_0134; fumarate hydratase, class II: Amico_0136.
Step 7: (S)-Malate <=> Oxaloacetate. Reaction R00342 or R00361. No gene is listed for this step.

Reaction sequence 31 (genes listed for only part of it)
Step 1: L-Valine <=> 3-Methyl-2-oxobutanoic acid. L-Valine + 2-Oxoglutarate <=> 3-Methyl-2-oxobutanoic acid + L-Glutamate (R01214, EC 2.6.1.42). Catalysed by branched-chain amino acid aminotransferase: Amico_1844.
Step 2: 3-Methyl-2-oxobutanoic acid <=> 2-Dehydropantoate. 5,10-Methylenetetrahydrofolate + 3-Methyl-2-oxobutanoic acid + H2O <=> Tetrahydrofolate + 2-Dehydropantoate (R01226, EC 2.1.2.11). Catalysed by 3-methyl-2-oxobutanoate hydroxymethyltransferase: Amico_0086, Amico_1604.
Step 3: 2-Dehydropantoate <=> (R)-Pantoate. (R)-Pantoate + NADP+ <=> 2-Dehydropantoate + NADPH + H+ (R02472, EC 1.1.1.169). Catalysed by 2-dehydropantoate 2-reductase: Amico_0045, Amico_0087.
Step 4: New starting compound: L-Aspartate <=> beta-Alanine. Reaction R00489. No gene is listed for this step.
Step 5: (R)-Pantoate + beta-Alanine <=> Pantothenate. ATP + (R)-Pantoate + beta-Alanine <=> AMP + Diphosphate + Pantothenate (R02473, EC 6.3.2.1). Catalysed by pantoate--beta-alanine ligase: Amico_0009.

Reaction sequence 32 (genes listed for only part of it)
Step 1: D-Gluconic acid <=> 2-Dehydro-3-deoxy-D-gluconate. Reaction R01538. No gene is listed for this step.
Step 2: 2-Dehydro-3-deoxy-D-gluconate <=> 2-Dehydro-3-deoxy-6-phospho-D-gluconate. ATP + 2-Dehydro-3-deoxy-D-gluconate <=> ADP + 2-Dehydro-3-deoxy-6-phospho-D-gluconate (R01541, EC 2.7.1.45). Catalysed by 2-dehydro-3-deoxygluconokinase: Amico_1671.
Step 3: 2-Dehydro-3-deoxy-6-phospho-D-gluconate <=> D-Glyceraldehyde 3-phosphate + Pyruvate (R05605, EC 4.1.2.14). Catalysed by 2-dehydro-3-deoxyphosphogluconate aldolase / (4S)-4-hydroxy-2-oxoglutarate aldolase: Amico_1665, Amico_1672.
Step 4: D-Glyceraldehyde 3-phosphate <=> 3-Phospho-D-glyceroyl phosphate. Reaction R01061 (Amico_0834), as in step 6 of reaction sequence 2.
Step 5: 3-Phospho-D-glyceroyl phosphate <=> 3-Phospho-D-glycerate. Reaction R01512 (Amico_0835), as in step 7 of reaction sequence 2.

Reaction sequence 33 (genes listed for only part of it)
Step 1: GTP <=> (8S)-3',8-Cyclo-7,8-dihydroguanosine 5'-triphosphate. GTP + S-Adenosyl-L-methionine + Reduced acceptor <=> (8S)-3',8-Cyclo-7,8-dihydroguanosine 5'-triphosphate + 5'-Deoxyadenosine + L-Methionine + Acceptor (R09394, EC 4.1.99.22). Catalysed by GTP 3',8-cyclase: Amico_0828.
Step 2: (8S)-3',8-Cyclo-7,8-dihydroguanosine 5'-triphosphate <=> Precursor Z. (8S)-3',8-Cyclo-7,8-dihydroguanosine 5'-triphosphate + H2O <=> Precursor Z + Diphosphate (R11372, EC 4.6.1.17). Catalysed by cyclic pyranopterin monophosphate synthase: Amico_0829.
Step 3: Precursor Z <=> Molybdopterin. Reaction R09395. No gene is listed for this step.
Step 4: Molybdopterin <=> Adenylated molybdopterin. ATP + Molybdopterin <=> Diphosphate + Adenylated molybdopterin (R09726, EC 2.7.7.75). Catalysed by molybdopterin adenylyltransferase: Amico_0830.
Step 5: Adenylated molybdopterin <=> Molybdoenzyme molybdenum cofactor. Adenylated molybdopterin + Molybdate <=> Molybdoenzyme molybdenum cofactor + AMP + H2O (R09735, EC 2.10.1.1). Catalysed by molybdopterin molybdotransferase: Amico_0826, Amico_0827.

Reaction sequence 34 (genes listed for only part of it)
Step 1: UDP <=> dUDP. dUDP + Thioredoxin disulfide + H2O <=> Thioredoxin + UDP (R02018, EC 1.17.4.1). Catalysed by ribonucleoside-diphosphate reductase alpha chain: Amico_0120.
Step 2: dUDP <=> dUTP. Reaction R02331. No gene is listed for this step.
Step 3: dUTP <=> dUMP. dUTP + H2O <=> dUMP + Diphosphate (R02100, EC 3.6.1.23). Catalysed by dUTP diphosphatase: Amico_0702, Amico_1133.
Step 4: dUMP <=> dTMP. 5,10-Methylenetetrahydrofolate + dUMP + NADPH + H+ <=> Tetrahydrofolate + dTMP + NADP+ (R06613, EC 2.1.1.148). Catalysed by thymidylate synthase (FAD): Amico_0723.
Step 5: dTMP <=> dTDP. ATP + dTMP <=> ADP + dTDP (R02094, EC 2.7.4.9). Catalysed by dTMP kinase: Amico_1053.
Step 6: dTDP <=> dTTP. Reaction R02093. No gene is listed for this step.

Reaction sequence 35 (genes listed for only part of it)
Step 1: AMP <=> IMP. Reaction R00181. No gene is listed for this step.
Step 2: IMP <=> Inosine. IMP + H2O <=> Inosine + Orthophosphate (R01126, EC 3.1.3.5). Catalysed by 5'/3'-nucleotidase: Amico_1175; 5'-nucleotidase / UDP-sugar diphosphatase: Amico_1571.
Step 3: From the substrate of step 1: AMP <=> Adenosine. AMP + H2O <=> Adenosine + Orthophosphate (R00183, EC 3.1.3.5). Catalysed by 5'/3'-nucleotidase: Amico_1175; 5'-nucleotidase / UDP-sugar diphosphatase: Amico_1571.
Step 4: Adenosine <=> Inosine. Adenosine + H2O <=> Inosine + Ammonia (R01560, EC 3.5.4.4). Catalysed by purine-nucleoside/S-methyl-5'-thioadenosine phosphorylase / adenosine deaminase: Amico_0892.
Step 5: Inosine <=> Hypoxanthine. Inosine + Orthophosphate <=> Hypoxanthine + alpha-D-Ribose 1-phosphate (R01863, EC 2.4.2.1). Catalysed by purine-nucleoside phosphorylase: Amico_1013; purine-nucleoside/S-methyl-5'-thioadenosine phosphorylase / adenosine deaminase: Amico_0892; purine/pyrimidine-nucleoside phosphorylase: Amico_1762.
Step 6: Hypoxanthine <=> Xanthine. Reaction R01768 or R01769. No gene is listed for this step.
Step 7: Xanthine <=> Urate. Reaction R02103 or R02107. No gene is listed for this step.

Reaction sequence 36
Step 1: Dimethylallyl diphosphate + Isopentenyl diphosphate <=> Geranyl diphosphate. Dimethylallyl diphosphate + Isopentenyl diphosphate <=> Diphosphate + Geranyl diphosphate (R01658, EC 2.5.1.1). Catalysed by geranylgeranyl diphosphate synthase, type II: Amico_0851.
Step 2: Geranyl diphosphate + Isopentenyl diphosphate <=> trans,trans-Farnesyl diphosphate. Geranyl diphosphate + Isopentenyl diphosphate <=> Diphosphate + trans,trans-Farnesyl diphosphate (R02003, EC 2.5.1.10). Catalysed by geranylgeranyl diphosphate synthase, type II: Amico_0851.
Step 3: trans,trans-Farnesyl diphosphate + Isopentenyl diphosphate <=> Geranylgeranyl diphosphate. trans,trans-Farnesyl diphosphate + Isopentenyl diphosphate <=> Diphosphate + Geranylgeranyl diphosphate (R02061, EC 2.5.1.29). Catalysed by geranylgeranyl diphosphate synthase, type II: Amico_0851.

Reaction sequence 37 (genes listed for only part of it)
Step 1: IMP <=> N6-(1,2-Dicarboxyethyl)-AMP. GTP + IMP + L-Aspartate <=> GDP + Orthophosphate + N6-(1,2-Dicarboxyethyl)-AMP (R01135, EC 6.3.4.4). Catalysed by adenylosuccinate synthase: Amico_1454.
Step 2: N6-(1,2-Dicarboxyethyl)-AMP <=> AMP. N6-(1,2-Dicarboxyethyl)-AMP <=> Fumarate + AMP (R01083, EC 4.3.2.2). Catalysed by adenylosuccinate lyase: Amico_1048.
Step 3: AMP <=> ADP. ATP + AMP <=> 2 ADP (R00127, EC 2.7.4.3). Catalysed by adenylate kinase: Amico_0648.
Step 4: ADP <=> ATP. Reaction R00331. No gene is listed for this step.

Reaction sequence 38 (genes listed for only part of it)
Step 1: UMP <=> UDP. ATP + UMP <=> ADP + UDP (R00158, EC 2.7.4.22). Catalysed by uridylate kinase: Amico_1187.
Step 2: UDP <=> UTP. Reaction R00156. No gene is listed for this step.
Step 3: UTP <=> CTP. ATP + UTP + Ammonia <=> ADP + Orthophosphate + CTP (R00571, EC 6.3.4.2). Catalysed by CTP synthase: Amico_1474. Alternatively: ATP + UTP + L-Glutamine + H2O <=> ADP + Orthophosphate + CTP + L-Glutamate (R00573, EC 6.3.4.2). Catalysed by CTP synthase: Amico_1474.
Step 4: CTP <=> CDP. Reaction R00570. No gene is listed for this step.

Reaction sequence 39 (genes listed for only part of it)
Step 1: Sedoheptulose 7-phosphate <=> D-glycero-beta-D-manno-Heptose 7-phosphate (R05645, EC 5.3.1.28). Catalysed by D-sedoheptulose 7-phosphate isomerase: Amico_1361.
Step 2: D-glycero-beta-D-manno-Heptose 7-phosphate <=> D-glycero-beta-D-manno-Heptose 1,7-bisphosphate. ATP + D-glycero-beta-D-manno-Heptose 7-phosphate <=> ADP + D-glycero-beta-D-manno-Heptose 1,7-bisphosphate (R05646, EC 2.7.1.167). Catalysed by D-glycero-beta-D-manno-heptose-7-phosphate kinase: Amico_0377.
Step 3: D-glycero-beta-D-manno-Heptose 1,7-bisphosphate <=> D-glycero-beta-D-manno-Heptose 1-phosphate. D-glycero-beta-D-manno-Heptose 1,7-bisphosphate + H2O <=> D-glycero-beta-D-manno-Heptose 1-phosphate + Orthophosphate (R05647, EC 3.1.3.82). Catalysed by D-glycero-D-manno-heptose 1,7-bisphosphate phosphatase: Amico_1357.
Step 4: D-glycero-beta-D-manno-Heptose 1-phosphate <=> ADP-D-glycero-beta-D-manno-heptose. Reaction R05644. No gene is listed for this step.
Step 5: ADP-D-glycero-beta-D-manno-heptose <=> ADP-L-glycero-beta-D-manno-heptose. Reaction R05176. No gene is listed for this step.

Reaction sequence 40 (genes listed for only part of it)
Step 1: Pyruvate <=> (R)-2-Methylmalate. Reaction R07399. No gene is listed for this step.
Step 2: (R)-2-Methylmalate <=> 2-Methylmaleate. (R)-2-Methylmalate <=> 2-Methylmaleate + H2O (R03896, EC 4.2.1.35). Catalysed by 3-isopropylmalate/(R)-2-methylmalate dehydratase large subunit: Amico_0100, Amico_1704; 3-isopropylmalate/(R)-2-methylmalate dehydratase small subunit: Amico_0099, Amico_1703.
Step 3: 2-Methylmaleate <=> D-erythro-3-Methylmalate. 2-Methylmaleate + H2O <=> D-erythro-3-Methylmalate (R03898, EC 4.2.1.35). Catalysed by 3-isopropylmalate/(R)-2-methylmalate dehydratase large subunit: Amico_0100, Amico_1704; 3-isopropylmalate/(R)-2-methylmalate dehydratase small subunit: Amico_0099, Amico_1703.
Step 4: D-erythro-3-Methylmalate <=> 2-Oxobutanoate. 2-Oxobutanoate + CO2 + NADH + H+ <=> D-erythro-3-Methylmalate + NAD+ (R00994, EC 1.1.1.85). Catalysed by 3-isopropylmalate dehydrogenase: Amico_0098.

Reaction sequence 41 (genes listed for only part of it)
Step 1: Acetyl-CoA <=> Malonyl-CoA. Reaction R00742. No gene is listed for this step.
Step 2: Malonyl-CoA <=> Malonyl-[acyl-carrier protein]. Malonyl-CoA + Acyl-carrier protein <=> CoA + Malonyl-[acyl-carrier protein] (R01626, EC 2.3.1.39). Catalysed by [acyl-carrier-protein] S-malonyltransferase: Amico_1064.
Step 3: From the substrate of step 1: Acetyl-CoA <=> Acetyl-[acyl-carrier protein]. Reaction R01624. No gene is listed for this step.
Step 4: Acetyl-[acyl-carrier protein] + Malonyl-[acyl-carrier protein] <=> Acetoacetyl-[acp]. Reaction R04355 (Amico_1061), as in step 1 of reaction sequence 1.
Alternative to steps 3-4: Acetyl-CoA + Malonyl-[acyl-carrier protein] <=> Acetoacetyl-[acp]. Acetyl-CoA + Malonyl-[acyl-carrier protein] <=> Acetoacetyl-[acp] + CoA + CO2 (R10707, EC 2.3.1.180). Catalysed by 3-oxoacyl-[acyl-carrier-protein] synthase III: Amico_1066, Amico_1723.

Reaction sequence 42 (genes listed for only part of it)
Step 1: D-Glucose 1-phosphate <=> dTDP-glucose. dTTP + D-Glucose 1-phosphate <=> Diphosphate + dTDP-glucose (R02328, EC 2.7.7.24). Catalysed by glucose-1-phosphate thymidylyltransferase: Amico_1734.
Step 2: dTDP-glucose <=> dTDP-4-oxo-6-deoxy-D-glucose. dTDP-glucose <=> dTDP-4-oxo-6-deoxy-D-glucose + H2O (R06513, EC 4.2.1.46). Catalysed by dTDP-glucose 4,6-dehydratase: Amico_1731.
Step 3: dTDP-4-oxo-6-deoxy-D-glucose <=> dTDP-4-dehydro-beta-L-rhamnose. Reaction R06514. No gene is listed for this step.
Step 4: dTDP-4-dehydro-beta-L-rhamnose <=> dTDP-L-rhamnose. dTDP-L-rhamnose + NADP+ <=> dTDP-4-dehydro-beta-L-rhamnose + NADPH + H+ (R02777, EC 1.1.1.133). Catalysed by dTDP-4-dehydrorhamnose reductase: Amico_1784.

Reaction sequence 43 (genes listed for only part of it)
Step 1: D-Glucose 1-phosphate <=> UDP-glucose. Reaction R00289 (Amico_0740), as in step 3 of reaction sequence 15.
Step 2: UDP-glucose <=> Amylose. Reaction R00292. No gene is listed for this step.
Step 3: From the substrate of step 1: D-Glucose 1-phosphate <=> ADP-glucose. Reaction R00948. No gene is listed for this step.
Step 4: ADP-glucose <=> Amylose. ADP-glucose + Amylose <=> ADP + Amylose (R02421, EC 2.4.1.21). Catalysed by starch synthase: Amico_0232.
Step 5: Amylose <=> Starch (R02110, EC 2.4.1.18). Catalysed by 1,4-alpha-glucan branching enzyme: Amico_0235.

Reaction sequence 44 (genes listed for only part of it)
Step 1: Sedoheptulose 7-phosphate <=> D-glycero-alpha-D-manno-Heptose 7-phosphate (R09769, EC 5.3.1.28). Catalysed by D-sedoheptulose 7-phosphate isomerase: Amico_1361.
Step 2: D-glycero-alpha-D-manno-Heptose 7-phosphate <=> D-glycero-alpha-D-manno-Heptose 1,7-bisphosphate. Reaction R09770. No gene is listed for this step.
Step 3: D-glycero-alpha-D-manno-Heptose 1,7-bisphosphate <=> D-glycero-alpha-D-manno-Heptose 1-phosphate. D-glycero-alpha-D-manno-Heptose 1,7-bisphosphate + H2O <=> D-glycero-alpha-D-manno-Heptose 1-phosphate + Orthophosphate (R09771, EC 3.1.3.83). Catalysed by D-glycero-D-manno-heptose 1,7-bisphosphate phosphatase: Amico_1357.
Step 4: D-glycero-alpha-D-manno-Heptose 1-phosphate <=> GDP-D-glycero-alpha-D-manno-heptose. D-glycero-alpha-D-manno-Heptose 1-phosphate + GTP <=> GDP-D-glycero-alpha-D-manno-heptose + Diphosphate (R09772, EC 2.7.7.71). Catalysed by D-glycero-alpha-D-manno-heptose 1-phosphate guanylyltransferase: Amico_1360.

Reaction sequence 45 (genes listed for only part of it)
Step 1: UDP-N-acetyl-alpha-D-glucosamine <=> UDP-N-acetyl-2-amino-2-deoxy-D-glucuronate. UDP-N-acetyl-alpha-D-glucosamine + 2 NAD+ + H2O <=> UDP-N-acetyl-2-amino-2-deoxy-D-glucuronate + 2 NADH + 2 H+ (R00421, EC 1.1.1.136). Catalysed by UDP-N-acetyl-D-glucosamine dehydrogenase: Amico_1726.
Step 2: UDP-N-acetyl-2-amino-2-deoxy-D-glucuronate <=> UDP-2-acetamido-2-deoxy-alpha-D-ribo-hex-3-uluronate. UDP-N-acetyl-2-amino-2-deoxy-D-glucuronate + NAD+ <=> UDP-2-acetamido-2-deoxy-alpha-D-ribo-hex-3-uluronate + NADH + H+ (R10140, EC 1.1.1.335). Catalysed by UDP-N-acetyl-2-amino-2-deoxyglucuronate dehydrogenase: Amico_1727.
Step 3: UDP-2-acetamido-2-deoxy-alpha-D-ribo-hex-3-uluronate <=> UDP-2-acetamido-3-amino-2,3-dideoxy-alpha-D-glucuronate. Reaction R10141. No gene is listed for this step.
Step 4: UDP-2-acetamido-3-amino-2,3-dideoxy-alpha-D-glucuronate <=> UDP-2,3-diacetamido-2,3-dideoxy-alpha-D-glucuronate. Reaction R10100. No gene is listed for this step.
Step 5: UDP-2,3-diacetamido-2,3-dideoxy-alpha-D-glucuronate <=> UDP-2,3-diacetamido-2,3-dideoxy-alpha-D-mannuronate (R09600, EC 5.1.3.23). Catalysed by UDP-GlcNAc3NAcA epimerase: Amico_1720.

Reaction sequence 46 (genes listed for only part of it)
Step 1: L-Methionine <=> S-Adenosyl-L-methionine. Orthophosphate + Diphosphate + S-Adenosyl-L-methionine <=> ATP + L-Methionine + H2O (R00177, EC 2.5.1.6). Catalysed by S-adenosylmethionine synthetase: Amico_0147.
Step 2: S-Adenosyl-L-methionine <=> S-Adenosyl-L-homocysteine. Reaction R04858. No gene is listed for this step.
Step 3: S-Adenosyl-L-homocysteine <=> L-Homocysteine. S-Adenosyl-L-homocysteine + H2O <=> Adenosine + L-Homocysteine (R00192, EC 3.13.2.1). Catalysed by adenosylhomocysteinase: Amico_1031.
Step 4: L-Serine + L-Homocysteine <=> L-Cystathionine. Reaction R01290. No gene is listed for this step.

Reaction sequence 47 (genes listed for only part of it)
Step 1: L-Arginine <=> Agmatine. Reaction R00566. No gene is listed for this step.
Step 2: Agmatine <=> Putrescine. Reaction R01157. No gene is listed for this step.
Step 3: New starting compound: S-Adenosyl-L-methionine <=> S-Adenosylmethioninamine. S-Adenosyl-L-methionine + H+ <=> S-Adenosylmethioninamine + CO2 (R00178, EC 4.1.1.50). Catalysed by S-adenosylmethionine decarboxylase: Amico_0568.
Step 4: S-Adenosylmethioninamine + Putrescine <=> Spermidine. S-Adenosylmethioninamine + Putrescine <=> 5'-Methylthioadenosine + Spermidine (R01920, EC 2.5.1.16). Catalysed by spermidine synthase: Amico_0341.

Reaction sequence 48 (genes listed for only part of it)
Step 1: Propanoyl-CoA <=> (S)-Methylmalonyl-CoA. Reaction R01859. No gene is listed for this step.
Step 2: (S)-Methylmalonyl-CoA <=> (R)-Methylmalonyl-CoA. (R)-Methylmalonyl-CoA <=> (S)-Methylmalonyl-CoA (R02765, EC 5.1.99.1). Catalysed by methylmalonyl-CoA/ethylmalonyl-CoA epimerase: Amico_0266.
Step 3: (R)-Methylmalonyl-CoA <=> Succinyl-CoA (R00833, EC 5.4.99.2). Catalysed by methylmalonyl-CoA mutase, N-terminal domain: Amico_0889; methylmalonyl-CoA mutase, C-terminal domain: Amico_0888.

Reaction sequence 49
Step 1: Starch <=> D-Glucose 1-phosphate. Starch + Orthophosphate <=> Amylose + D-Glucose 1-phosphate (R02111, EC 2.4.1.1). Catalysed by glycogen phosphorylase: Amico_0233; 4-alpha-glucanotransferase: Amico_0234.
Step 2: D-Glucose 1-phosphate <=> D-Glucose 6-phosphate (R08639, EC 5.4.2.2). Catalysed by phosphomannomutase / phosphoglucomutase: Amico_0419.

Reaction sequence 50 (genes listed for only part of it)
Step 1: GMP <=> Guanosine. GMP + H2O <=> Guanosine + Orthophosphate (R01227, EC 3.1.3.5). Catalysed by 5'/3'-nucleotidase: Amico_1175; 5'-nucleotidase / UDP-sugar diphosphatase: Amico_1571.
Step 2: Guanosine <=> Guanine. Guanosine + Orthophosphate <=> Guanine + alpha-D-Ribose 1-phosphate (R02147, EC 2.4.2.1). Catalysed by purine-nucleoside phosphorylase: Amico_1013; purine-nucleoside/S-methyl-5'-thioadenosine phosphorylase / adenosine deaminase: Amico_0892; purine/pyrimidine-nucleoside phosphorylase: Amico_1762.
Step 3: Guanine <=> Xanthine. Reaction R01676. No gene is listed for this step.
Step 4: Xanthine <=> Urate. Reaction R02103 or R02107. No gene is listed for this step.

Reaction sequence 51 (genes listed for only part of it)
Step 1: GDP-mannose <=> GDP-4-dehydro-6-deoxy-D-mannose. Reaction R00888. No gene is listed for this step.
Step 2: GDP-4-dehydro-6-deoxy-D-mannose <=> GDP-6-deoxy-D-mannose. GDP-6-deoxy-D-mannose + NAD+ <=> GDP-4-dehydro-6-deoxy-D-mannose + NADH + H+ (R03397, EC 1.1.1.281). Catalysed by GDP-4-dehydro-6-deoxy-D-mannose reductase: Amico_1359. Alternatively: GDP-6-deoxy-D-mannose + NADP+ <=> GDP-4-dehydro-6-deoxy-D-mannose + NADPH + H+ (R03399, EC 1.1.1.281). Catalysed by GDP-4-dehydro-6-deoxy-D-mannose reductase: Amico_1359.

Further reactions
3-Oxohexanoyl-CoA <=> Butanoyl-CoA + Acetyl-CoA. Acetyl-CoA + Butanoyl-CoA <=> CoA + 3-Oxohexanoyl-CoA (R01177, EC 2.3.1.9). Catalysed by acetyl-CoA C-acetyltransferase: Amico_1210.
Acetoacetyl-CoA <=> Acetyl-CoA. 2 Acetyl-CoA <=> CoA + Acetoacetyl-CoA (R00238, EC 2.3.1.9). Catalysed by acetyl-CoA C-acetyltransferase: Amico_1210.
2-Hydroxymuconate <=> gamma-Oxalocrotonate (R03966, EC 5.3.2.6). Catalysed by 4-oxalocrotonate tautomerase: Amico_1236.
4-Hydroxy-2-oxopentanoate <=> Pyruvate + Acetaldehyde. Acetaldehyde + Pyruvate <=> 4-Hydroxy-2-oxopentanoate (R00750, EC 4.1.3.39). Catalysed by 4-hydroxy 2-oxovalerate aldolase: Amico_0146.
2-Hydroxy-5-methyl-cis,cis-muconate <=> 2-Oxo-5-methyl-cis-muconate (R05389, EC 5.3.2.6). Catalysed by 4-oxalocrotonate tautomerase: Amico_1236.
Pyruvate <=> Phosphoenolpyruvate. ATP + Pyruvate + H2O <=> AMP + Phosphoenolpyruvate + Orthophosphate (R00199, EC 2.7.9.2). Catalysed by pyruvate, water dikinase: Amico_0764.
Pyruvate <=> Phosphoenolpyruvate. ATP + Pyruvate + Orthophosphate <=> AMP + Phosphoenolpyruvate + Diphosphate (R00206, EC 2.7.9.1). Catalysed by pyruvate, orthophosphate dikinase: Amico_0763.
(2S)-Ethylmalonyl-CoA <=> (2R)-Ethylmalonyl-CoA (R09979, EC 5.1.99.1). Catalysed by methylmalonyl-CoA/ethylmalonyl-CoA epimerase: Amico_0266.
2-Oxoglutarate <=> L-Glutamate. L-Glutamate + NADP+ + H2O <=> 2-Oxoglutarate + Ammonia + NADPH + H+ (R00248, EC 1.4.1.13). Catalysed by glutamate synthase (NADPH) small chain: Amico_1369.
5'-Methylthioadenosine <=> S-Methyl-5-thio-D-ribose 1-phosphate. 5'-Methylthioadenosine + Orthophosphate <=> Adenine + S-Methyl-5-thio-D-ribose 1-phosphate (R01402, EC 2.4.2.28). Catalysed by purine-nucleoside/S-methyl-5'-thioadenosine phosphorylase / adenosine deaminase: Amico_0892.
S-Methyl-5-thio-D-ribose 1-phosphate <=> S-Methyl-5-thio-D-ribulose 1-phosphate (R04420, EC 5.3.1.23). Catalysed by methylthioribose-1-phosphate isomerase: Amico_1032.
(S)-3-Methyl-2-oxopentanoic acid <=> L-Isoleucine. L-Isoleucine + 2-Oxoglutarate <=> (S)-3-Methyl-2-oxopentanoic acid + L-Glutamate (R02199, EC 2.6.1.42). Catalysed by branched-chain amino acid aminotransferase: Amico_1844.
(5S,6S)-6-Amino-5-hydroxycyclohexa-1,3-diene-1-carboxylate <=> (1R,6S)-6-Amino-5-oxocyclohex-2-ene-1-carboxylate (R09707, EC 5.3.3.17). Catalysed by trans-2,3-dihydro-3-hydroxyanthranilate isomerase: Amico_0068.
L-2-Aminoadipate <=> 2-Oxoadipate. L-2-Aminoadipate + 2-Oxoglutarate <=> 2-Oxoadipate + L-Glutamate (R01939, EC 2.6.1.39). Catalysed by 2-aminoadipate transaminase: Amico_0073, Amico_0227, Amico_0364.
Hydroxypyruvate <=> D-Glycerate. D-Glycerate + NAD+ <=> Hydroxypyruvate + NADH + H+ (R01388, EC 1.1.1.26). Catalysed by glyoxylate reductase: Amico_1184.
D-Glycerate <=> 2-Phospho-D-glycerate. D-Glycerate + ATP <=> 2-Phospho-D-glycerate + ADP (R08572, EC 2.7.1.165). Catalysed by glycerate 2-kinase: Amico_1239.
alpha-D-Glucose 6-phosphate <=> beta-D-Glucose 6-phosphate (R02739, EC 5.3.1.9). Catalysed by glucose-6-phosphate isomerase: Amico_1366.
L-Glutamate <=> L-Glutamyl-tRNA(Glu). tRNA(Glu) + L-Glutamate + ATP <=> L-Glutamyl-tRNA(Glu) + Diphosphate + AMP (R05578, EC 6.1.1.24). Catalysed by nondiscriminating glutamyl-tRNA synthetase: Amico_0978, Amico_1261.
Uroporphyrinogen III <=> Coproporphyrinogen III. Uroporphyrinogen III <=> Coproporphyrinogen III + 4 CO2 (R03197, EC 4.1.1.37). Catalysed by uroporphyrinogen decarboxylase: Amico_0456, Amico_1653.
2-Phosphoglycolate <=> Glycolate. 2-Phosphoglycolate + H2O <=> Glycolate + Orthophosphate (R01334, EC 3.1.3.18). Catalysed by phosphoglycolate phosphatase: Amico_1641.
Glyoxylate + L-Glutamate <=> 2-Oxoglutarate + Glycine. Glycine + 2-Oxoglutarate <=> Glyoxylate + L-Glutamate (R00372, EC 2.6.1.-). Catalysed by 2-aminoadipate transaminase: Amico_0073, Amico_0227, Amico_0364.
Glyoxylate <=> Glycine. L-Alanine + Glyoxylate <=> Pyruvate + Glycine (R00369, EC 2.6.1.-). Catalysed by 2-aminoadipate transaminase: Amico_0073, Amico_0227, Amico_0364.
Uridine <=> alpha-D-Ribose 1-phosphate. Uridine + Orthophosphate <=> Uracil + alpha-D-Ribose 1-phosphate (R01876, EC 2.4.2.2). Catalysed by pyrimidine-nucleoside phosphorylase: Amico_1012; purine/pyrimidine-nucleoside phosphorylase: Amico_1762.
D-Ribulose 1-phosphate <=> Glycerone phosphate. D-Ribulose 1-phosphate <=> Glycerone phosphate + Glycolaldehyde (R12696, EC 4.1.2.17). Catalysed by L-fuculose-phosphate aldolase: Amico_0500.
4-Amino-5-hydroxymethyl-2-methylpyrimidine diphosphate + 2-(2-Carboxy-4-methylthiazol-5-yl)ethyl phosphate <=> Thiamin monophosphate. 4-Amino-5-hydroxymethyl-2-methylpyrimidine diphosphate + 2-(2-Carboxy-4-methylthiazol-5-yl)ethyl phosphate <=> Thiamin monophosphate + Diphosphate + CO2 (R10712, EC 2.5.1.3). Catalysed by thiamine-phosphate pyrophosphorylase: Amico_0257.
N-Succinyl-LL-2,6-diaminoheptanedioate <=> LL-2,6-Diaminoheptanedioate. N-Succinyl-LL-2,6-diaminoheptanedioate + H2O <=> Succinate + LL-2,6-Diaminoheptanedioate (R02734, EC 3.5.1.18). Catalysed by succinyl-diaminopimelate desuccinylase: Amico_1427, Amico_1543, Amico_1800.
L-Cystathionine <=> L-Homocysteine. L-Cystathionine + H2O <=> L-Homocysteine + Ammonia + Pyruvate (R01286, EC 4.4.1.13). Catalysed by cysteine-S-conjugate beta-lyase: Amico_0119.
Cob(II)yrinate a,c diamide <=> Adenosyl cobyrinate a,c diamide. 2 ATP + 2 Cob(II)yrinate a,c diamide + [Reduced NADPH---hemoprotein reductase] <=> 2 Triphosphate + 2 Adenosyl cobyrinate a,c diamide + [Oxidized NADPH---hemoprotein reductase] (R12184, EC 2.5.1.17). Catalysed by cob(I)alamin adenosyltransferase: Amico_0438; cob(I)alamin adenosyltransferase: Amico_1045.
Phenylacetic acid <=> Phenylacetyl-CoA. ATP + Phenylacetic acid + CoA <=> AMP + Diphosphate + Phenylacetyl-CoA (R02539, EC 6.2.1.30). Catalysed by phenylacetate-CoA ligase: Amico_0528.
Nicotinate D-ribonucleotide <=> Deamino-NAD+. ATP + Nicotinate D-ribonucleotide <=> Diphosphate + Deamino-NAD+ (R03005, EC 2.7.7.18). Catalysed by nicotinate-nucleotide adenylyltransferase: Amico_0842.
Deamino-NAD+ <=> NAD+. ATP + Deamino-NAD+ + Ammonia <=> AMP + Diphosphate + NAD+ (R00189, EC 6.3.1.5). Catalysed by NAD+ synthase: Amico_0868.
ADP <=> dADP. dADP + Thioredoxin disulfide + H2O <=> Thioredoxin + ADP (R02017, EC 1.17.4.1). Catalysed by ribonucleoside-diphosphate reductase alpha chain: Amico_0120.
GDP <=> dGDP. dGDP + Thioredoxin disulfide + H2O <=> GDP + Thioredoxin (R02019, EC 1.17.4.1). Catalysed by ribonucleoside-diphosphate reductase alpha chain: Amico_0120.
CDP <=> dCDP. dCDP + Thioredoxin disulfide + H2O <=> Thioredoxin + CDP (R02024, EC 1.17.4.1). Catalysed by ribonucleoside-diphosphate reductase alpha chain: Amico_0120.
L-Leucine <=> 4-Methyl-2-oxopentanoate. L-Leucine + 2-Oxoglutarate <=> 4-Methyl-2-oxopentanoate + L-Glutamate (R01090, EC 2.6.1.42). Catalysed by branched-chain amino acid aminotransferase: Amico_1844.
(S)-3-Hydroxy-3-methylglutaryl-CoA <=> Acetoacetate. (S)-3-Hydroxy-3-methylglutaryl-CoA <=> Acetyl-CoA + Acetoacetate (R01360, EC 4.1.3.4). Catalysed by hydroxymethylglutaryl-CoA lyase: Amico_1324.
D-Mannose 6-phosphate <=> D-Mannose 1-phosphate (R01818, EC 5.4.2.8). Catalysed by phosphomannomutase / phosphoglucomutase: Amico_0419.
Oxaloacetate <=> L-Aspartate. L-Aspartate + 2-Oxoglutarate <=> Oxaloacetate + L-Glutamate (R00355, EC 2.6.1.1). Catalysed by aspartate aminotransferase: Amico_0142, Amico_0368, Amico_0518, Amico_1183, Amico_1603.
CO2 <=> Formylmethanofuran. Formylmethanofuran + 2 Oxidized ferredoxin + H2O <=> Methanofuran + 2 Reduced ferredoxin + CO2 + 2 H+ (R03015, EC 1.2.7.12). Catalysed by formylmethanofuran dehydrogenase subunit E: Amico_0056.
Anthraniloyl-CoA <=> 2-Methylquinolin-4-ol. Anthraniloyl-CoA + 2 Malonyl-CoA <=> 2-Methylquinolin-4-ol + 3 CO2 + 3 CoA (R12049, EC 2.3.1.-). Catalysed by acyl carrier protein: Amico_1062.
Indoleglycerol phosphate <=> Indole. Indoleglycerol phosphate <=> Indole + D-Glyceraldehyde 3-phosphate (R02340, EC 4.2.1.20). Catalysed by tryptophan synthase beta chain: Amico_0526.
7,8-Dihydroneopterin 3'-triphosphate <=> 6-Carboxy-5,6,7,8-tetrahydropterin. 7,8-Dihydroneopterin 3'-triphosphate + H2O <=> 6-Carboxy-5,6,7,8-tetrahydropterin + Acetaldehyde + Triphosphate (R09959, EC 4.1.2.50). Catalysed by 6-pyruvoyltetrahydropterin/6-carboxytetrahydropterin synthase: Amico_1414.
Acetate <=> Acetyl phosphate. ATP + Acetate <=> ADP + Acetyl phosphate (R00315, EC 2.7.2.1). Catalysed by acetate kinase: Amico_1071.
D-Galactonate <=> 2-Dehydro-3-deoxy-D-galactonate. D-Galactonate <=> 2-Dehydro-3-deoxy-D-galactonate + H2O (R03033, EC 4.2.1.6). Catalysed by galactonate dehydratase: Amico_1670.
Thiamin monophosphate <=> Thiamine. Thiamin monophosphate + H2O <=> Thiamine + Orthophosphate (R02135, EC 3.1.3.1). Catalysed by alkaline phosphatase: Amico_1698.
Thiamine <=> Thiamin diphosphate. ATP + Thiamine <=> AMP + Thiamin diphosphate (R00619, EC 2.7.6.2). Catalysed by thiamine pyrophosphokinase: Amico_0854.
3-Ureidopropionate <=> beta-Alanine. 3-Ureidopropionate + H2O <=> beta-Alanine + CO2 + Ammonia (R00905, EC 3.5.1.6). Catalysed by beta-ureidopropionase / N-carbamoyl-L-amino-acid hydrolase: Amico_1828.
(R)-3-Ureidoisobutyrate <=> (R)-3-Amino-2-methylpropanoate. (R)-3-Ureidoisobutyrate + H2O <=> (R)-3-Amino-2-methylpropanoate + CO2 + Ammonia (R04666, EC 3.5.1.6). Catalysed by beta-ureidopropionase / N-carbamoyl-L-amino-acid hydrolase: Amico_1828.
(S)-Allantoin <=> Allantoate. (S)-Allantoin + H2O <=> Allantoate (R02425, EC 3.5.2.5). Catalysed by allantoinase: Amico_1834.
Maleic acid <=> Fumarate (R01087, EC 5.2.1.1). Catalysed by maleate isomerase: Amico_0502, Amico_0505.
7,8-Dihydroneopterin 3'-triphosphate <=> 6-Pyruvoyltetrahydropterin. 7,8-Dihydroneopterin 3'-triphosphate <=> 6-Pyruvoyltetrahydropterin + Triphosphate (R04286, EC 4.2.3.12). Catalysed by 6-pyruvoyltetrahydropterin/6-carboxytetrahydropterin synthase: Amico_1414.
Ammonia <=> L-Glutamine. ATP + L-Glutamate + Ammonia <=> ADP + Orthophosphate + L-Glutamine (R00253, EC 6.3.1.2). Catalysed by glutamine synthetase: Amico_1415.

The pathway described above: Metabolic pathways - Aminobacterium colombiense
KEGG pathway aco01100
